Gut microbiome atlas model msp_0052: Phosphonate and phosphinate metabolism
Organism: Blautia sp. CAG:257 (metagenomic species pangenome msp_0052)
3 reactions.
The model file names no subsystems; reactions are grouped by the subsystem or pathway that their identifiers have in BiGG, VMH, KEGG or MetaCyc, so a group may be only a fragment of its pathway.

- Pyruvate + Ciliatine <-> L-Alanine + Phosphonoacetaldehyde in the cytosol. (2-Aminoethyl)phosphonate:pyruvate aminotransferase (EC 2.6.1.37), no gene assigned.
- H2O + Phosphonoacetaldehyde -> Phosphate + Acetaldehyde in the cytosol. 2-Phosphonoacetaldehyde phosphonohydrolase (EC 3.11.1.1), no gene assigned.
- Acetyl-CoA + Demethylphosphinothricin <-> CoA + N-Adpt in the cytosol. acetyl-CoA:demethylphosphinothricin N-acetyltransferase (EC 2.3.1.-, 2.3.1.183), no gene assigned.